# De Novo Triacylglycerol Biosynthesis TG(14:0/18:0/20:3(8Z,11Z,14Z)) (SMP0064046, PW065056)

Organism: Mus musculus
Category: Metabolic

## Summary
A triglyceride (TG, triacylglycerol, TAG, or triacylglyceride) is an ester derived from glycerol and three fatty acids. Triglycerides are the main constituents of body fat in humans and other animals, as well as vegetable fat. They are also present in the blood to enable the bidirectional transference of adipose fat and blood glucose from the liver, and are a major component of human skin oils (Wikipedia). De novo biosynthesis of triglycerides is also known as the phosphatidic acid pathway, and it is mainly associated with the liver and adipose tissue. All membrane-localized enzymes are coloured dark green in the image. First, dihydroxyacetone phosphate (or glycerone phosphate) from glycolysis is used by the cytosolic enzyme glycerol-3-phosphate dehydrogenase [NAD(+)] to synthesize sn-glycerol 3-phosphate. Second, the mitochondrial outer membrane enzyme glycerol-3-phosphate acyltransferase esterifies an acyl-group to the sn-1 position of sn-glycerol 3-phosphate to form 1-acyl-sn-glycerol 3-phosphate (lysophosphatidic acid or LPA). The next three steps are localized to the endoplasmic reticulum membrane. The enzyme 1-acyl-sn-glycerol-3-phosphate acyltransferase converts LPA into phosphatidic acid (1,2-diacyl-sn-glycerol 3-phosphate) by esterifying an acyl-group to the sn-2 position of the glycerol backbone. Next, magnesium-dependent phosphatidate phosphatase catalyzes the conversion of phosphatidic acid into diacylglycerol. Last, the enzyme diacylglycerol O-acyltransferase synthesizes triacylglycerol from diacylglycerol and a fatty acyl-CoA.

## Proteins
Diacylglycerol O-acyltransferase 1 (Dgat1, Q9Z2A7); Glycerol-3-phosphate acyltransferase 1, mitochondrial (Gpam, Q61586); Phosphatidate phosphatase LPIN1 (Lpin1, Q91ZP3); 1-acyl-sn-glycerol-3-phosphate acyltransferase beta (Agpat2, Q8K3K7); Glycerol-3-phosphate dehydrogenase [NAD(+)], cytoplasmic (Gpd1, P13707)

## Metabolites
Coenzyme A; DG(14:0/18:0/0:0); Dihomo-gamma-Linolenoyl-CoA; Dihydroxyacetone phosphate; Glycerol 3-phosphate; Hydrogen Ion; LPA(14:0/0:0); NAD; NADH; PA(14:0/18:0); Phosphate; Stearoyl-CoA; TG(14:0/18:0/20:3(8Z,11Z,14Z)); Tetradecanoyl-CoA; Water

## Reactions and transport
1. NADH + Dihydroxyacetone phosphate + Hydrogen Ion => NAD + Glycerol 3-phosphate; catalysed by Glycerol-3-phosphate dehydrogenase [NAD(+)], cytoplasmic (Gpd1)
2. Tetradecanoyl-CoA + Glycerol 3-phosphate => Coenzyme A + LPA(14:0/0:0); catalysed by Glycerol-3-phosphate acyltransferase 1, mitochondrial (Gpam)
3. Transport: LPA(14:0/0:0) [Mitochondrial Outer Membrane] => LPA(14:0/0:0) [Endoplasmic Reticulum Membrane]
4. Stearoyl-CoA + LPA(14:0/0:0) => Coenzyme A + PA(14:0/18:0); catalysed by 1-acyl-sn-glycerol-3-phosphate acyltransferase beta (Agpat2)
5. Water + PA(14:0/18:0) => DG(14:0/18:0/0:0) + Phosphate; catalysed by Phosphatidate phosphatase LPIN1 (Lpin1)
6. DG(14:0/18:0/0:0) + Dihomo-gamma-Linolenoyl-CoA => Coenzyme A + TG(14:0/18:0/20:3(8Z,11Z,14Z)); catalysed by Diacylglycerol O-acyltransferase 1 (Dgat1)

## Linked pathways
Glycolysis via Dihydroxyacetone phosphate